# Cardiolipin Biosynthesis CL(20:3(11Z,14Z,17Z)/18:0/22:5(4Z,7Z,10Z,13Z,16Z)/18:1(9Z)) (SMP0694506)

Organism: Rattus norvegicus
Category: Metabolite Pathway / Metabolic
Propagated by homology from SMP023

## Description
Cardiolipin (CL) is an important component of the inner mitochondrial membrane where it constitutes about 20% of the total lipid composition. It is essential for the optimal function of numerous enzymes that are involved in mitochondrial energy metabolism (Wikipedia). Cardiolipin biosynthesis occurs mainly in the mitochondria, but there also exists an alternative synthesis route for CDP-diacylglycerol that takes place in the endoplasmic reticulum. This second route may supplement this pathway. All membrane-localized enzymes are coloured dark green in the image. First, dihydroxyacetone phosphate (or glycerone phosphate) from glycolysis is used by the cytosolic enzyme glycerol-3-phosphate dehydrogenase [NAD(+)] to synthesize sn-glycerol 3-phosphate. Second, the mitochondrial outer membrane enzyme glycerol-3-phosphate acyltransferase esterifies an acyl-group to the sn-1 position of sn-glycerol 3-phosphate to form 1-acyl-sn-glycerol 3-phosphate (lysophosphatidic acid or LPA). Third, the enzyme 1-acyl-sn-glycerol-3-phosphate acyltransferase converts LPA into phosphatidic acid (PA or 1,2-diacyl-sn-glycerol 3-phosphate) by esterifying an acyl-group to the sn-2 position of the glycerol backbone. PA is then transferred to the inner mitochondrial membrane to continue cardiolipin synthesis. Fourth, magnesium-dependent phosphatidate cytidylyltransferase catalyzes the conversion of PA into CDP-diacylglycerol. Fifth, CDP-diacylglycerol--glycerol-3-phosphate 3-phosphatidyltransferase synthesizes phosphatidylglycerophosphate (PGP). Sixth, phosphatidylglycerophosphatase and protein-tyrosine phosphatase dephosphorylates PGP to form phosphatidylglycerol (PG). Last, cardiolipin synthase catalyzes the synthesis of cardiolipin by transferring a phosphatidyl group from a second CDP-diacylglycerol to PG. It requires a divalent metal cation cofactor.

## References
PMID 15057822, PMID 22673903, PMID 15489334, PMID 15632090